Proteus_mirabilis_HI4320_SEED_model (emmamglass/reconstructor): Fructose and mannose metabolism
Organism: Proteus mirabilis HI4320
6 reactions and 7 genes.
The model file names no subsystems; reactions are grouped by the subsystem or pathway that their identifiers have in BiGG, VMH, KEGG or MetaCyc, so a group may be only a fragment of its pathway.

1. D allulose 6 phosphate 3 epimerase (rxn08118_c0), EC 5.1.3.-
   Allulose 6-phosphate ⇌ H+ + D-fructose-6-phosphate  (cytosol_0)
   Genes: fig|529507.6.peg.3115 or fig|529507.6.peg.1437

2. ATP:6-deoxy-L-galactose 1-phosphotransferase (rxn02262_c0), EC 2.7.1.52
   ATP + L-Fucose ⇌ ADP + H+ + L-Fucose 1-phosphate  (cytosol_0)
   Genes: fig|529507.6.peg.2104

3. ATP:D-fructose 1-phosphotransferase (rxn00627_c0), EC 2.7.1.3
   ATP + D-Fructose ⇌ ADP + H+ + D-fructose-1-phosphate  (cytosol_0)
   Genes: fig|529507.6.peg.3177

4. ATP:D-fructose-1-phosphate 6-phosphotransferase (rxn01492_c0), EC 2.7.1.56
   ATP + D-fructose-1-phosphate ⇌ ADP + H+ + D-fructose-1,6-bisphosphate  (cytosol_0)
   Genes: (unknown gene and fig|529507.6.peg.2104) or fig|529507.6.peg.1901

5. D-Fructose 1-phosphate D-glyceraldehyde-3-phosphate-lyase (rxn01870_c0), EC 4.1.2.13
   D-fructose-1-phosphate ⇌ Glycerone-phosphate + D-Glyceraldehyde  (cytosol_0)
   Genes: fig|529507.6.peg.234

6. ATP:D-glyceraldehyde 3-phosphotransferase (rxn00780_c0), EC 2.7.1.28
   ATP + D-Glyceraldehyde ⇌ ADP + H+ + Glyceraldehyde3-phosphate  (cytosol_0)
   Genes: fig|529507.6.peg.3528